bin_5_unicycler (gzampieri/coco_paper): Pyruvate metabolism
Organism: an organism or community that the file does not name
8 reactions and 5 genes.
The model file names no subsystems; reactions are grouped by the subsystem or pathway that their identifiers have in BiGG, VMH, KEGG or MetaCyc, so a group may be only a fragment of its pathway.

1. Acetate kinase (ACKr), EC 2.7.2.15
   Acetate + ATP ⇌ Acetyl phosphate + ADP  (cytosol)

2. Acetyl-CoA synthetase (ACS), EC 6.2.1.1
   Acetate + ATP + CoA → Acetyl-CoA + AMP + Diphosphate  (cytosol)
   Genes: bin_5_unicycler__1_1035

3. Acetaldehyde dehydrogenase (acetylating) (ACALD), EC 1.2.1.10
   Acetaldehyde + CoA + NAD+ ⇌ Acetyl-CoA + H+ + NADH  (cytosol)
   Genes: bin_5_unicycler__1_1210

4. Oxaloacetate decarboxylase (OAADC), EC 4.1.1.3
   H+ + Oxaloacetate → CO2 + Pyruvate  (cytosol)
   Genes: bin_5_unicycler__1_1461

5. Pyruvate formate lyase (PFL), EC 2.3.1.54
   CoA + Pyruvate → Acetyl-CoA + Formate  (cytosol)
   Genes: bin_5_unicycler__1_228

6. Pyruvate synthase (POR5)
   CoA + 2 Flavodoxin semi oxidized + Pyruvate → Acetyl-CoA + CO2 + 2 Flavodoxin reduced + H+  (cytosol)

7. Alcohol dehydrogenase  reverse rxn  acetaldehyde   ethanol (ALCD2ir), EC 1.1.1.71
   Acetaldehyde + H+ + NADH → Ethanol + NAD+  (cytosol)
   Genes: bin_5_unicycler__1_433

8. Alcohol dehydrogenase (ethanol) (ALCD2x), EC 1.1.1.71
   Ethanol + NAD+ ⇌ Acetaldehyde + H+ + NADH  (cytosol)
   Genes: bin_5_unicycler__1_433